Transport, periplasmatic in Escherichia coli O104 H4 str Ec11 9990 (part 1 of 6)
Subsystem of AGORA2 Escherichia coli O104 H4 str Ec11 9990, a genome-scale metabolic model of Escherichia coli O104 H4 str Ec11 9990, version 2.01. It holds 1159 reactions.

- 1,5-Diaminopentane [extracellular space] ⇌ 1,5-Diaminopentane [periplasm]. 1,5-Diaminopentane diffusion extracellular to periplasm, no gene assigned.
- 1,5-Diaminopentane [cytosol] + H+ [periplasm] + L-lysine [periplasm] ⇌ 1,5-Diaminopentane [periplasm] + H+ [cytosol] + L-lysine [cytosol]. Lysine/Cadaverine antiporter, periplasmatic, no gene assigned.
- H+ [periplasm] + L-lysine [periplasm] ⇌ H+ [cytosol] + L-lysine [cytosol]. L-lysine reversible transport via proton symport, periplasmatic, no gene assigned.
- H+ [periplasm] + L-lysine [cytosol] → H+ [cytosol] + L-lysine [periplasm]. L-lysine transport out via proton antiport (cytoplasm to extracellular), periplasmatic, no gene assigned.
- L-lysine [extracellular space] ⇌ L-lysine [periplasm]. L-lysine diffusion extracellular to periplasm, no gene assigned.
- 1,5-Diaminopentane [cytosol] → 1,5-Diaminopentane [periplasm]. 1,5-Diaminopentane (cadaverine) export, periplasmatic, no gene assigned.
- 1-hydroxy S-ibuprofen-glucuronide [extracellular space] ⇌ 1-hydroxy S-ibuprofen-glucuronide [periplasm]. 1-hydroxy S-ibuprofen-glucuronide diffusion extracellular to periplasm, no gene assigned.
- 1-hydroxy S-ibuprofen-glucuronide [periplasm] + H+ [periplasm] → 1-hydroxy S-ibuprofen-glucuronide [cytosol] + H+ [cytosol]. Glucuronate transport in via proton symport (in),1-hydroxy S-ibuprofen-glucuronide, periplasmatic, no gene assigned.
- 1-hydroxy S-ibuprofen [cytosol] → 1-hydroxy S-ibuprofen [periplasm]. beta-glucuronidase reaction product export,1-hydroxy S-ibuprofen, periplasmatic, no gene assigned.
- 1-hydroxy S-ibuprofen [extracellular space] ⇌ 1-hydroxy S-ibuprofen [periplasm]. 1-hydroxy S-ibuprofen diffusion extracellular to periplasm, no gene assigned.
- 1-OH-midazolam-glucuronide [extracellular space] ⇌ 1-OH-midazolam-glucuronide [periplasm]. 1-OH-midazolam-glucuronide diffusion extracellular to periplasm, no gene assigned.
- 1-OH-midazolam-glucuronide [periplasm] + H+ [periplasm] → 1-OH-midazolam-glucuronide [cytosol] + H+ [cytosol]. Glucuronate transport in via proton symport 1-OH-midazolam-glucuronide, periplasmatic, no gene assigned.
- 1-OH-midazolam [cytosol] → 1-OH-midazolam [periplasm]. beta-glucuronidase reaction product export 1-OH-midazolam, periplasmatic, no gene assigned.
- 1-OH-midazolam [extracellular space] ⇌ 1-OH-midazolam [periplasm]. 1-OH-midazolam diffusion extracellular to periplasm, no gene assigned.
- 2-Dehydro-3-deoxy-D-gluconate [extracellular space] ⇌ 2-Dehydro-3-deoxy-D-gluconate [periplasm]. 2-Dehydro-3-deoxy-D-gluconate diffusion extracellular to periplasm, no gene assigned.
- 2-Dehydro-3-deoxy-D-gluconate [periplasm] + H+ [periplasm] ⇌ 2-Dehydro-3-deoxy-D-gluconate [cytosol] + H+ [cytosol]. 2-dehydro-3-deoxy-D-gluconate transport via proton symport, reversible, periplasmatic, no gene assigned.
- 2-Demethylmenaquinone 8 [extracellular space] ⇌ 2-Demethylmenaquinone 8 [periplasm]. 2-Demethylmenaquinone 8 diffusion extracellular to periplasm, no gene assigned.
- 2-Demethylmenaquinone 8 [periplasm] + ATP [cytosol] + H2O [cytosol] → 2-Demethylmenaquinone 8 [cytosol] + ADP [cytosol] + H+ [cytosol] + phosphate [cytosol]. 2-Demethylmenaquinone 8 uptake via ABC transporter, periplasmatic, no gene assigned.
- 2-hydroxy-atorvastatin-acyl-glucuronide [extracellular space] ⇌ 2-hydroxy-atorvastatin-acyl-glucuronide [periplasm]. 2-hydroxy-atorvastatin-acyl-glucuronide diffusion extracellular to periplasm, no gene assigned.
- 2-hydroxy-atorvastatin-acyl-glucuronide [periplasm] + H+ [periplasm] → 2-hydroxy-atorvastatin-acyl-glucuronide [cytosol] + H+ [cytosol]. Glucuronate transport in via proton symport 2-hydroxy-atorvastatin-acyl-glucuronide, periplasmatic, no gene assigned.
- 2-hydroxy-atorvastatin-acid / ortho-hydroxy-atorvastatin acid [cytosol] → 2-hydroxy-atorvastatin-acid / ortho-hydroxy-atorvastatin acid [periplasm]. beta-glucuronidase reaction product export 2-hydroxy-atorvastatin-acid / ortho-hydroxy-atorvastatin acid, periplasmatic, no gene assigned.
- 2-hydroxy-atorvastatin-acid / ortho-hydroxy-atorvastatin acid [extracellular space] ⇌ 2-hydroxy-atorvastatin-acid / ortho-hydroxy-atorvastatin acid [periplasm]. 2-hydroxy-atorvastatin-acid / ortho-hydroxy-atorvastatin acid diffusion extracellular to periplasm, no gene assigned.
- 2-hydroxy-atorvastatin-lactone-glucuronide [extracellular space] ⇌ 2-hydroxy-atorvastatin-lactone-glucuronide [periplasm]. 2-hydroxy-atorvastatin-lactone-glucuronide diffusion extracellular to periplasm, no gene assigned.
- 2-hydroxy-atorvastatin-lactone-glucuronide [periplasm] + H+ [periplasm] → 2-hydroxy-atorvastatin-lactone-glucuronide [cytosol] + H+ [cytosol]. Glucuronate transport in via proton symport 2-hydroxy-atorvastatin-lactone-glucuronide, periplasmatic, no gene assigned.
- 2-hydroxy-atorvastatin-lactone / ortho-hydroxy-atorvastatin lactone [cytosol] → 2-hydroxy-atorvastatin-lactone / ortho-hydroxy-atorvastatin lactone [periplasm]. beta-glucuronidase reaction product export 2-hydroxy-atorvastatin-lactone / ortho-hydroxy-atorvastatin lactone, periplasmatic, no gene assigned.
- 2-hydroxy-atorvastatin-lactone / ortho-hydroxy-atorvastatin lactone [extracellular space] ⇌ 2-hydroxy-atorvastatin-lactone / ortho-hydroxy-atorvastatin lactone [periplasm]. 2-hydroxy-atorvastatin-lactone / ortho-hydroxy-atorvastatin lactone diffusion extracellular to periplasm, no gene assigned.
- 2-hydroxy S-ibuprofen-glucuronide [extracellular space] ⇌ 2-hydroxy S-ibuprofen-glucuronide [periplasm]. 2-hydroxy S-ibuprofen-glucuronide diffusion extracellular to periplasm, no gene assigned.
- 2-hydroxy S-ibuprofen-glucuronide [periplasm] + H+ [periplasm] → 2-hydroxy S-ibuprofen-glucuronide [cytosol] + H+ [cytosol]. Glucuronate transport in via proton symport (in),2-hydroxy S-ibuprofen-glucuronide, periplasmatic, no gene assigned.
- 2-hydroxy-S-ibuprofen [cytosol] → 2-hydroxy-S-ibuprofen [periplasm]. beta-glucuronidase reaction product export,2-hydroxy-S-ibuprofen, periplasmatic, no gene assigned.
- 2-hydroxy-S-ibuprofen [extracellular space] ⇌ 2-hydroxy-S-ibuprofen [periplasm]. 2-hydroxy-S-ibuprofen diffusion extracellular to periplasm, no gene assigned.
- 2-Oxobutanoate [extracellular space] ⇌ 2-Oxobutanoate [periplasm]. 2-Oxobutanoate diffusion extracellular to periplasm, no gene assigned.
- 2-Oxobutanoate [periplasm] + H+ [periplasm] ⇌ 2-Oxobutanoate [cytosol] + H+ [cytosol]. 2-Oxobutanoate transport via proton symport, reversible, periplasmatic, no gene assigned.
- 2-Hydroxy Carbamazepine Glucuronide [extracellular space] ⇌ 2-Hydroxy Carbamazepine Glucuronide [periplasm]. 2-Hydroxy Carbamazepine Glucuronide diffusion extracellular to periplasm, no gene assigned.
- 2-Hydroxy Carbamazepine Glucuronide [periplasm] + H+ [periplasm] → 2-Hydroxy Carbamazepine Glucuronide [cytosol] + H+ [cytosol]. Glucuronate transport in via proton symport 2-Hydroxy Carbamazepine Glucuronide, periplasmatic, no gene assigned.
- 2-Hydroxycarbamazepine [cytosol] → 2-Hydroxycarbamazepine [periplasm]. beta-glucuronidase reaction product export 2-Hydroxycarbamazepine, periplasmatic, no gene assigned.
- 2-Hydroxycarbamazepine [extracellular space] ⇌ 2-Hydroxycarbamazepine [periplasm]. 2-Hydroxycarbamazepine diffusion extracellular to periplasm, no gene assigned.
- 2-Hydroxymetronidazole Glucuronide [extracellular space] ⇌ 2-Hydroxymetronidazole Glucuronide [periplasm]. 2-Hydroxymetronidazole Glucuronide diffusion extracellular to periplasm, no gene assigned.
- 2-Hydroxymetronidazole Glucuronide [periplasm] + H+ [periplasm] → 2-Hydroxymetronidazole Glucuronide [cytosol] + H+ [cytosol]. Glucuronate transport in via proton symport 2-Hydroxymetronidazole Glucuronide, periplasmatic, no gene assigned.
- 2-Hydroxymetronidazole [cytosol] → 2-Hydroxymetronidazole [periplasm]. beta-glucuronidase reaction product export 2-Hydroxymetronidazole, periplasmatic, no gene assigned.
- 2-Hydroxymetronidazole [extracellular space] ⇌ 2-Hydroxymetronidazole [periplasm]. 2-Hydroxymetronidazole diffusion extracellular to periplasm, no gene assigned.
- L-dopa [extracellular space] ⇌ L-dopa [periplasm]. L-dopa diffusion extracellular to periplasm, no gene assigned.
- L-dopa [periplasm] + Dopamine [cytosol] ⇌ L-dopa [cytosol] + Dopamine [periplasm]. L-Dopa/Dopamine antiport, periplasmatic, no gene assigned.
- Dopamine [extracellular space] ⇌ Dopamine [periplasm]. Dopamine diffusion extracellular to periplasm, no gene assigned.
- 3-hydroxy S-ibuprofen-glucuronide [extracellular space] ⇌ 3-hydroxy S-ibuprofen-glucuronide [periplasm]. 3-hydroxy S-ibuprofen-glucuronide diffusion extracellular to periplasm, no gene assigned.
- 3-hydroxy S-ibuprofen-glucuronide [periplasm] + H+ [periplasm] → 3-hydroxy S-ibuprofen-glucuronide [cytosol] + H+ [cytosol]. Glucuronate transport in via proton symport (in),3-hydroxy S-ibuprofen-glucuronide, periplasmatic, no gene assigned.
- 3-hydroxy S-ibuprofen [cytosol] → 3-hydroxy S-ibuprofen [periplasm]. beta-glucuronidase reaction product export,3-hydroxy S-ibuprofen, periplasmatic, no gene assigned.
- 3-hydroxy S-ibuprofen [extracellular space] ⇌ 3-hydroxy S-ibuprofen [periplasm]. 3-hydroxy S-ibuprofen diffusion extracellular to periplasm, no gene assigned.
- 3-methoxy-acetaminophen [cytosol] → 3-methoxy-acetaminophen [periplasm]. beta-glucuronidase reaction product export 3-methoxy-acetaminophen, periplasmatic, no gene assigned.
- 3-methoxy-acetaminophen [extracellular space] ⇌ 3-methoxy-acetaminophen [periplasm]. 3-methoxy-acetaminophen diffusion extracellular to periplasm, no gene assigned.
- 3-Hydroxy Carbamazepine Glucuronide [extracellular space] ⇌ 3-Hydroxy Carbamazepine Glucuronide [periplasm]. 3-Hydroxy Carbamazepine Glucuronide diffusion extracellular to periplasm, no gene assigned.
- 3-Hydroxy Carbamazepine Glucuronide [periplasm] + H+ [periplasm] → 3-Hydroxy Carbamazepine Glucuronide [cytosol] + H+ [cytosol]. Glucuronate transport in via proton symport 3-Hydroxy Carbamazepine Glucuronide, periplasmatic, no gene assigned.
- 3-Hydroxycarbamazepine [cytosol] → 3-Hydroxycarbamazepine [periplasm]. beta-glucuronidase reaction product export 3-Hydroxycarbamazepine, periplasmatic, no gene assigned.
- 3-Hydroxycarbamazepine [extracellular space] ⇌ 3-Hydroxycarbamazepine [periplasm]. 3-Hydroxycarbamazepine diffusion extracellular to periplasm, no gene assigned.
- 3-Hydroxydesloratadine Glucuronide [extracellular space] ⇌ 3-Hydroxydesloratadine Glucuronide [periplasm]. 3-Hydroxydesloratadine Glucuronide diffusion extracellular to periplasm, no gene assigned.
- 3-Hydroxydesloratadine Glucuronide [periplasm] + H+ [periplasm] → 3-Hydroxydesloratadine Glucuronide [cytosol] + H+ [cytosol]. Glucuronate transport in via proton symport 3-Hydroxydesloratadine Glucuronide, periplasmatic, no gene assigned.
- 3-Hydroxydesloratadine [cytosol] → 3-Hydroxydesloratadine [periplasm]. beta-glucuronidase reaction product export 3-Hydroxydesloratadine, periplasmatic, no gene assigned.
- 3-Hydroxydesloratadine [extracellular space] ⇌ 3-Hydroxydesloratadine [periplasm]. 3-Hydroxydesloratadine diffusion extracellular to periplasm, no gene assigned.
- 3-Hydroxy N-Desethylamiodarone Glucuronide (3-Hydroxy_MDEA_Glc) (M15) [extracellular space] ⇌ 3-Hydroxy N-Desethylamiodarone Glucuronide (3-Hydroxy_MDEA_Glc) (M15) [periplasm]. 3-Hydroxy N-Desethylamiodarone Glucuronide (3-Hydroxy_MDEA_Glc) (M15) diffusion extracellular to periplasm, no gene assigned.
- 3-Hydroxy N-Desethylamiodarone Glucuronide (3-Hydroxy_MDEA_Glc) (M15) [periplasm] + H+ [periplasm] → 3-Hydroxy N-Desethylamiodarone Glucuronide (3-Hydroxy_MDEA_Glc) (M15) [cytosol] + H+ [cytosol]. Glucuronate transport in via proton symport 3-Hydroxy N-Desethylamiodarone Glucuronide (3-Hydroxy_MDEA_Glc) (M15), periplasmatic, no gene assigned.
- 3-Hydroxy N-Desethylamiodarone (3-Hydroxy_MDEA) (M8) [cytosol] → 3-Hydroxy N-Desethylamiodarone (3-Hydroxy_MDEA) (M8) [periplasm]. beta-glucuronidase reaction product export 3-Hydroxy N-Desethylamiodarone (3-Hydroxy_MDEA) (M8), periplasmatic, no gene assigned.
- 3-Hydroxy N-Desethylamiodarone (3-Hydroxy_MDEA) (M8) [extracellular space] ⇌ 3-Hydroxy N-Desethylamiodarone (3-Hydroxy_MDEA) (M8) [periplasm]. 3-Hydroxy N-Desethylamiodarone (3-Hydroxy_MDEA) (M8) diffusion extracellular to periplasm, no gene assigned.
- 3-Hydroxymorphinan O-Glucuronide [extracellular space] ⇌ 3-Hydroxymorphinan O-Glucuronide [periplasm]. 3-Hydroxymorphinan O-Glucuronide diffusion extracellular to periplasm, no gene assigned.
- 3-Hydroxymorphinan O-Glucuronide [periplasm] + H+ [periplasm] → 3-Hydroxymorphinan O-Glucuronide [cytosol] + H+ [cytosol]. Glucuronate transport in via proton symport 3-Hydroxymorphinan O-Glucuronide, periplasmatic, no gene assigned.
- 3-Hydroxymorphinan [cytosol] → 3-Hydroxymorphinan [periplasm]. beta-glucuronidase reaction product export 3-Hydroxymorphinan, periplasmatic, no gene assigned.
- 3-Hydroxymorphinan [extracellular space] ⇌ 3-Hydroxymorphinan [periplasm]. 3-Hydroxymorphinan diffusion extracellular to periplasm, no gene assigned.
- 4-Aminobutanoate [extracellular space] ⇌ 4-Aminobutanoate [periplasm]. 4-Aminobutanoate diffusion extracellular to periplasm, no gene assigned.
- 4-Aminobutanoate [periplasm] + H+ [periplasm] → 4-Aminobutanoate [cytosol] + H+ [cytosol]. 4-aminobutyrate reversible transport in via proton symport, irreversible, periplasmatic, no gene assigned.
- 4-Aminobutanoate [cytosol] + L-glutamate [periplasm] ⇌ 4-Aminobutanoate [periplasm] + L-glutamate [cytosol]. 4-aminobutyrate/glutamate antiport, periplasmatic, no gene assigned.
- 4-Aminobenzoate [extracellular space] ⇌ 4-Aminobenzoate [periplasm]. 4-Aminobenzoate diffusion extracellular to periplasm, no gene assigned.
- 4-Aminobenzoate [periplasm] + H+ [periplasm] → 4-Aminobenzoate [cytosol] + H+ [cytosol]. 4-aminobenzoic acid transport via proton symport, periplasmatic, no gene assigned.
- 4-Dehydroxytempol 1-O-Glucuronide [extracellular space] ⇌ 4-Dehydroxytempol 1-O-Glucuronide [periplasm]. 4-Dehydroxytempol 1-O-Glucuronide diffusion extracellular to periplasm, no gene assigned.
- 4-Dehydroxytempol 1-O-Glucuronide [periplasm] + H+ [periplasm] → 4-Dehydroxytempol 1-O-Glucuronide [cytosol] + H+ [cytosol]. Glucuronate transport in via proton symport 4-Dehydroxytempol 1-O-Glucuronide, periplasmatic, no gene assigned.
- 4-Dehydroxytempol [cytosol] → 4-Dehydroxytempol [periplasm]. beta-glucuronidase reaction product export 4-Dehydroxytempol, periplasmatic, no gene assigned.
- 4-Dehydroxytempol [extracellular space] ⇌ 4-Dehydroxytempol [periplasm]. 4-Dehydroxytempol diffusion extracellular to periplasm, no gene assigned.
- 4-OH-midazolam-glucuronide [extracellular space] ⇌ 4-OH-midazolam-glucuronide [periplasm]. 4-OH-midazolam-glucuronide diffusion extracellular to periplasm, no gene assigned.
- 4-OH-midazolam-glucuronide [periplasm] + H+ [periplasm] → 4-OH-midazolam-glucuronide [cytosol] + H+ [cytosol]. Glucuronate transport in via proton symport 4-OH-midazolam-glucuronide, periplasmatic, no gene assigned.
- (4-hydroxyphenyl)acetaldehyde [extracellular space] ⇌ (4-hydroxyphenyl)acetaldehyde [periplasm]. (4-hydroxyphenyl)acetaldehyde diffusion extracellular to periplasm, no gene assigned.
- (4-hydroxyphenyl)acetaldehyde [periplasm] + H+ [periplasm] ⇌ (4-hydroxyphenyl)acetaldehyde [cytosol] + H+ [cytosol]. (4-hydroxyphenyl)acetaldehyde transport in via proton symport reversible, periplasmatic, no gene assigned.
- 4-OH-midazolam [cytosol] → 4-OH-midazolam [periplasm]. beta-glucuronidase reaction product export 4-OH-midazolam, periplasmatic, no gene assigned.
- 4-OH-midazolam [extracellular space] ⇌ 4-OH-midazolam [periplasm]. 4-OH-midazolam diffusion extracellular to periplasm, no gene assigned.
- 4-Hydroxydiclofenac Glucuronide [extracellular space] ⇌ 4-Hydroxydiclofenac Glucuronide [periplasm]. 4-Hydroxydiclofenac Glucuronide diffusion extracellular to periplasm, no gene assigned.
- 4-Hydroxydiclofenac Glucuronide [periplasm] + H+ [periplasm] → 4-Hydroxydiclofenac Glucuronide [cytosol] + H+ [cytosol]. Glucuronate transport in via proton symport 4-Hydroxydiclofenac Glucuronide, periplasmatic, no gene assigned.
- 4-Hydroxydiclofenac [cytosol] → 4-Hydroxydiclofenac [periplasm]. beta-glucuronidase reaction product export 4-Hydroxydiclofenac, periplasmatic, no gene assigned.
- 4-Hydroxydiclofenac [extracellular space] ⇌ 4-Hydroxydiclofenac [periplasm]. 4-Hydroxydiclofenac diffusion extracellular to periplasm, no gene assigned.
- 4-Hydroxybenzyl Ketoprofen Glucuronide [extracellular space] ⇌ 4-Hydroxybenzyl Ketoprofen Glucuronide [periplasm]. 4-Hydroxybenzyl Ketoprofen Glucuronide diffusion extracellular to periplasm, no gene assigned.
- 4-Hydroxybenzyl Ketoprofen Glucuronide [periplasm] + H+ [periplasm] → 4-Hydroxybenzyl Ketoprofen Glucuronide [cytosol] + H+ [cytosol]. Glucuronate transport in via proton symport 4-Hydroxybenzyl Ketoprofen Glucuronide, periplasmatic, no gene assigned.
- 4-Hydroxybenzyl Ketoprofen [cytosol] → 4-Hydroxybenzyl Ketoprofen [periplasm]. beta-glucuronidase reaction product export 4-Hydroxybenzyl Ketoprofen, periplasmatic, no gene assigned.
- 4-Hydroxybenzyl Ketoprofen [extracellular space] ⇌ 4-Hydroxybenzyl Ketoprofen [periplasm]. 4-Hydroxybenzyl Ketoprofen diffusion extracellular to periplasm, no gene assigned.
- 4-Hydroxy Levamisole Glucuronide [extracellular space] ⇌ 4-Hydroxy Levamisole Glucuronide [periplasm]. 4-Hydroxy Levamisole Glucuronide diffusion extracellular to periplasm, no gene assigned.
- 4-Hydroxy Levamisole Glucuronide [periplasm] + H+ [periplasm] → 4-Hydroxy Levamisole Glucuronide [cytosol] + H+ [cytosol]. Glucuronate transport in via proton symport 4-Hydroxy Levamisole Glucuronide, periplasmatic, no gene assigned.
- 4-Hydroxy Levamisole (M1) [cytosol] → 4-Hydroxy Levamisole (M1) [periplasm]. beta-glucuronidase reaction product export 4-Hydroxy Levamisole (M1), periplasmatic, no gene assigned.
- 4-Hydroxy Levamisole (M1) [extracellular space] ⇌ 4-Hydroxy Levamisole (M1) [periplasm]. 4-Hydroxy Levamisole (M1) diffusion extracellular to periplasm, no gene assigned.
- 4-Hydroxymethamphetamine Glucuronide [extracellular space] ⇌ 4-Hydroxymethamphetamine Glucuronide [periplasm]. 4-Hydroxymethamphetamine Glucuronide diffusion extracellular to periplasm, no gene assigned.
- 4-Hydroxymethamphetamine Glucuronide [periplasm] + H+ [periplasm] → 4-Hydroxymethamphetamine Glucuronide [cytosol] + H+ [cytosol]. Glucuronate transport in via proton symport 4-Hydroxymethamphetamine Glucuronide, periplasmatic, no gene assigned.
- 4-Hydroxymethamphetamine [cytosol] → 4-Hydroxymethamphetamine [periplasm]. beta-glucuronidase reaction product export 4-Hydroxymethamphetamine, periplasmatic, no gene assigned.
- 4-Hydroxymethamphetamine [extracellular space] ⇌ 4-Hydroxymethamphetamine [periplasm]. 4-Hydroxymethamphetamine diffusion extracellular to periplasm, no gene assigned.
- 4-Hydroxypropranolol Glucuronide [extracellular space] ⇌ 4-Hydroxypropranolol Glucuronide [periplasm]. 4-Hydroxypropranolol Glucuronide diffusion extracellular to periplasm, no gene assigned.
- 4-Hydroxypropranolol Glucuronide [periplasm] + H+ [periplasm] → 4-Hydroxypropranolol Glucuronide [cytosol] + H+ [cytosol]. Glucuronate transport in via proton symport 4-Hydroxypropranolol Glucuronide, periplasmatic, no gene assigned.
- 4-Hydroxypropanolol [cytosol] → 4-Hydroxypropanolol [periplasm]. beta-glucuronidase reaction product export 4-Hydroxypropanolol, periplasmatic, no gene assigned.
- 4-Hydroxypropanolol [extracellular space] ⇌ 4-Hydroxypropanolol [periplasm]. 4-Hydroxypropanolol diffusion extracellular to periplasm, no gene assigned.
- 4-Hydroxy Triazolam Glucuronide [extracellular space] ⇌ 4-Hydroxy Triazolam Glucuronide [periplasm]. 4-Hydroxy Triazolam Glucuronide diffusion extracellular to periplasm, no gene assigned.
- 4-Hydroxy Triazolam Glucuronide [periplasm] + H+ [periplasm] → 4-Hydroxy Triazolam Glucuronide [cytosol] + H+ [cytosol]. Glucuronate transport in via proton symport 4-Hydroxy Triazolam Glucuronide, periplasmatic, no gene assigned.
- 4-Hydroxytriazolam [cytosol] → 4-Hydroxytriazolam [periplasm]. beta-glucuronidase reaction product export 4-Hydroxytriazolam, periplasmatic, no gene assigned.
- 4-Hydroxytriazolam [extracellular space] ⇌ 4-Hydroxytriazolam [periplasm]. 4-Hydroxytriazolam diffusion extracellular to periplasm, no gene assigned.
- 4-Hydroxyvoriconazole Glucuronide [extracellular space] ⇌ 4-Hydroxyvoriconazole Glucuronide [periplasm]. 4-Hydroxyvoriconazole Glucuronide diffusion extracellular to periplasm, no gene assigned.
- 4-Hydroxyvoriconazole Glucuronide [periplasm] + H+ [periplasm] → 4-Hydroxyvoriconazole Glucuronide [cytosol] + H+ [cytosol]. Glucuronate transport in via proton symport 4-Hydroxyvoriconazole Glucuronide, periplasmatic, no gene assigned.
- 4-Hydroxyvoriconazole [cytosol] → 4-Hydroxyvoriconazole [periplasm]. beta-glucuronidase reaction product export 4-Hydroxyvoriconazole, periplasmatic, no gene assigned.
- 4-Hydroxyvoriconazole [extracellular space] ⇌ 4-Hydroxyvoriconazole [periplasm]. 4-Hydroxyvoriconazole diffusion extracellular to periplasm, no gene assigned.
- 5-Aminosalicylic Acid (Mesalamine) [extracellular space] ⇌ 5-Aminosalicylic Acid (Mesalamine) [periplasm]. 5-aminosalicylic acid (Mesalamine) diffusion extracellular to periplasm, no gene assigned.
- 5-Aminosalicylic Acid (Mesalamine) [periplasm] ⇌ 5-Aminosalicylic Acid (Mesalamine) [cytosol]. 5-aminosalicylic acid permease, periplasmatic, no gene assigned.
- 5-Fluorouracil [extracellular space] ⇌ 5-Fluorouracil [periplasm]. 5-Fluorouracil diffusion extracellular to periplasm, no gene assigned.
- 5-Fluorouracil [periplasm] ⇌ 5-Fluorouracil [cytosol]. 5-Fluorouracil transport via Faciliated Diffusion, periplasmatic, no gene assigned.
- 5-Methyltetrahydrofolate [extracellular space] ⇌ 5-Methyltetrahydrofolate [periplasm]. 5-Methyltetrahydrofolate diffusion extracellular to periplasm, no gene assigned.
- 5-hydroxy-fluvastatin-glucuronide [extracellular space] ⇌ 5-hydroxy-fluvastatin-glucuronide [periplasm]. 5-hydroxy-fluvastatin-glucuronide diffusion extracellular to periplasm, no gene assigned.
- 5-hydroxy-fluvastatin-glucuronide [periplasm] + H+ [periplasm] → 5-hydroxy-fluvastatin-glucuronide [cytosol] + H+ [cytosol]. Glucuronate transport in via proton symport 5-hydroxy-fluvastatin-glucuronide, periplasmatic, no gene assigned.
- 5-hydroxy-fluvastatin [cytosol] → 5-hydroxy-fluvastatin [periplasm]. beta-glucuronidase reaction product export 5-hydroxy-fluvastatin, periplasmatic, no gene assigned.
- 5-hydroxy-fluvastatin [extracellular space] ⇌ 5-hydroxy-fluvastatin [periplasm]. 5-hydroxy-fluvastatin diffusion extracellular to periplasm, no gene assigned.
- 5-Hydroxy-Sulfapyridine-O-Glucuronide [extracellular space] ⇌ 5-Hydroxy-Sulfapyridine-O-Glucuronide [periplasm]. 5-Hydroxy-Sulfapyridine-O-Glucuronide diffusion extracellular to periplasm, no gene assigned.
- 5-Hydroxy-Sulfapyridine-O-Glucuronide [periplasm] + H+ [periplasm] → 5-Hydroxy-Sulfapyridine-O-Glucuronide [cytosol] + H+ [cytosol]. Glucuronate transport in via proton symport 5-Hydroxy-Sulfapyridine-O-Glucuronide, periplasmatic, no gene assigned.
- 5-Hydroxy-Sulfapyridine [cytosol] → 5-Hydroxy-Sulfapyridine [periplasm]. beta-glucuronidase reaction product export 5-Hydroxy-Sulfapyridine, periplasmatic, no gene assigned.
- 5-Hydroxy-Sulfapyridine [extracellular space] ⇌ 5-Hydroxy-Sulfapyridine [periplasm]. 5-Hydroxy-Sulfapyridine diffusion extracellular to periplasm, no gene assigned.
- 6-beta-OH-gliclazide-glucuronide [extracellular space] ⇌ 6-beta-OH-gliclazide-glucuronide [periplasm]. 6-beta-OH-gliclazide-glucuronide diffusion extracellular to periplasm, no gene assigned.
- 6-beta-OH-gliclazide-glucuronide [periplasm] + H+ [periplasm] → 6-beta-OH-gliclazide-glucuronide [cytosol] + H+ [cytosol]. Glucuronate transport in via proton symport 6-beta-OH-gliclazide-glucuronide, periplasmatic, no gene assigned.
- 6-beta-OH-gliclazide [cytosol] → 6-beta-OH-gliclazide [periplasm]. beta-glucuronidase reaction product export 6-beta-OH-gliclazide, periplasmatic, no gene assigned.
- 6-beta-OH-gliclazide [extracellular space] ⇌ 6-beta-OH-gliclazide [periplasm]. 6-beta-OH-gliclazide diffusion extracellular to periplasm, no gene assigned.
- 6-hydroxy-fluvastatin-glucuronide [extracellular space] ⇌ 6-hydroxy-fluvastatin-glucuronide [periplasm]. 6-hydroxy-fluvastatin-glucuronide diffusion extracellular to periplasm, no gene assigned.
- 6-hydroxy-fluvastatin-glucuronide [periplasm] + H+ [periplasm] → 6-hydroxy-fluvastatin-glucuronide [cytosol] + H+ [cytosol]. Glucuronate transport in via proton symport 6-hydroxy-fluvastatin-glucuronide, periplasmatic, no gene assigned.
- 6-hydroxy-fluvastatin [cytosol] → 6-hydroxy-fluvastatin [periplasm]. beta-glucuronidase reaction product export 6-hydroxy-fluvastatin, periplasmatic, no gene assigned.
- 6-hydroxy-fluvastatin [extracellular space] ⇌ 6-hydroxy-fluvastatin [periplasm]. 6-hydroxy-fluvastatin diffusion extracellular to periplasm, no gene assigned.
- 7-Aminoclonazepam [extracellular space] ⇌ 7-Aminoclonazepam [periplasm]. 7-Aminoclonazepam diffusion extracellular to periplasm, no gene assigned.
- 7-beta-OH-gliclazide-glucuronide [extracellular space] ⇌ 7-beta-OH-gliclazide-glucuronide [periplasm]. 7-beta-OH-gliclazide-glucuronide diffusion extracellular to periplasm, no gene assigned.
- 7-beta-OH-gliclazide-glucuronide [periplasm] + H+ [periplasm] → 7-beta-OH-gliclazide-glucuronide [cytosol] + H+ [cytosol]. Glucuronate transport in via proton symport (in),7-beta-OH-gliclazide-glucuronide, periplasmatic, no gene assigned.
- 7-beta-OH-gliclazide [cytosol] → 7-beta-OH-gliclazide [periplasm]. beta-glucuronidase reaction product export,7-beta-OH-gliclazide, periplasmatic, no gene assigned.
- 7-beta-OH-gliclazide [extracellular space] ⇌ 7-beta-OH-gliclazide [periplasm]. 7-beta-OH-gliclazide diffusion extracellular to periplasm, no gene assigned.
- 7-Dehydrochenodeoxycholate [extracellular space] ⇌ 7-Dehydrochenodeoxycholate [periplasm]. 7-Dehydrochenodeoxycholate diffusion extracellular to periplasm, no gene assigned.
- 3alpha,12alpha-Dihydroxy-7-oxo-5beta-cholanate [extracellular space] ⇌ 3alpha,12alpha-Dihydroxy-7-oxo-5beta-cholanate [periplasm]. 3alpha,12alpha-Dihydroxy-7-oxo-5beta-cholanate diffusion extracellular to periplasm, no gene assigned.
- 3alpha,12alpha-Dihydroxy-7-oxo-5beta-cholanate [periplasm] + H+ [periplasm] ⇌ 3alpha,12alpha-Dihydroxy-7-oxo-5beta-cholanate [cytosol] + H+ [cytosol]. Bile acid transport, 7-Dehydrocholate, periplasmatic, no gene assigned.
- 7-hydroxy-Efavirenz Glucuronide [extracellular space] ⇌ 7-hydroxy-Efavirenz Glucuronide [periplasm]. 7-hydroxy-Efavirenz Glucuronide diffusion extracellular to periplasm, no gene assigned.
- 7-hydroxy-Efavirenz Glucuronide [periplasm] + H+ [periplasm] → 7-hydroxy-Efavirenz Glucuronide [cytosol] + H+ [cytosol]. Glucuronate transport in via proton symport 7-hydroxy-Efavirenz Glucuronide, periplasmatic, no gene assigned.
- 7-hydroxy-Efavirenz [cytosol] → 7-hydroxy-Efavirenz [periplasm]. beta-glucuronidase reaction product export 7-hydroxy-Efavirenz, periplasmatic, no gene assigned.
- 7-hydroxy-Efavirenz [extracellular space] ⇌ 7-hydroxy-Efavirenz [periplasm]. 7-hydroxy-Efavirenz diffusion extracellular to periplasm, no gene assigned.
- 8,14-Dihydroxyefavirenz Glucuronide [extracellular space] ⇌ 8,14-Dihydroxyefavirenz Glucuronide [periplasm]. 8,14-Dihydroxyefavirenz Glucuronide diffusion extracellular to periplasm, no gene assigned.
- 8,14-Dihydroxyefavirenz Glucuronide [periplasm] + H+ [periplasm] → 8,14-Dihydroxyefavirenz Glucuronide [cytosol] + H+ [cytosol]. Glucuronate transport in via proton symport 8 14-Dihydroxyefavirenz Glucuronide, periplasmatic, no gene assigned.
- 8,14-Dihydroxyefavirenz [cytosol] → 8,14-Dihydroxyefavirenz [periplasm]. beta-glucuronidase reaction product export 8 14-Dihydroxyefavirenz, periplasmatic, no gene assigned.
- 8,14-Dihydroxyefavirenz [extracellular space] ⇌ 8,14-Dihydroxyefavirenz [periplasm]. 8,14-Dihydroxyefavirenz diffusion extracellular to periplasm, no gene assigned.
- 8-hydroxy-Efavirenz Glucuronide [extracellular space] ⇌ 8-hydroxy-Efavirenz Glucuronide [periplasm]. 8-hydroxy-Efavirenz Glucuronide diffusion extracellular to periplasm, no gene assigned.
- 8-hydroxy-Efavirenz Glucuronide [periplasm] + H+ [periplasm] → 8-hydroxy-Efavirenz Glucuronide [cytosol] + H+ [cytosol]. Glucuronate transport in via proton symport 8-hydroxy-Efavirenz Glucuronide, periplasmatic, no gene assigned.
- 8-hydroxy-Efavirenz [cytosol] → 8-hydroxy-Efavirenz [periplasm]. beta-glucuronidase reaction product export 8-hydroxy-Efavirenz, periplasmatic, no gene assigned.
- 8-hydroxy-Efavirenz [extracellular space] ⇌ 8-hydroxy-Efavirenz [periplasm]. 8-hydroxy-Efavirenz diffusion extracellular to periplasm, no gene assigned.
- N-Acetyl-5-Aminosalicylic Acid [cytosol] ⇌ N-Acetyl-5-Aminosalicylic Acid [periplasm]. N-Acetyl-5-Aminosalicylic Acid permease, periplasmatic, no gene assigned.
- N-Acetyl-5-Aminosalicylic Acid [extracellular space] ⇌ N-Acetyl-5-Aminosalicylic Acid [periplasm]. N-Acetyl-5-Aminosalicylic Acid diffusion extracellular to periplasm, no gene assigned.
- Acetaldehyde [extracellular space] ⇌ Acetaldehyde [periplasm]. acetaldehyde diffusion extracellular to periplasm, no gene assigned.
- Acetaldehyde [periplasm] ⇌ Acetaldehyde [cytosol]. Acetaldehyde Reversible Transport, periplasmatic, no gene assigned.
- N-acetyl-D-glucosamine [extracellular space] ⇌ N-acetyl-D-glucosamine [periplasm]. N-acetyl-D-glucosamine diffusion extracellular to periplasm, no gene assigned.
- N-acetyl-D-glucosamine [periplasm] + Phosphoenolpyruvate [cytosol] → N-acetyl-D-glucosamine 6-phosphate(2-) [cytosol] + Pyruvate [cytosol]. N-Acetyl-D-glucosamine transport via PEP:Pyr PTS, periplasmatic, no gene assigned.
- N-Acetylisoniazid [cytosol] ⇌ N-Acetylisoniazid [periplasm]. N-Acetylisoniazid permease, periplasmatic, no gene assigned.
- N-Acetylisoniazid [extracellular space] ⇌ N-Acetylisoniazid [periplasm]. N-Acetylisoniazid diffusion extracellular to periplasm, no gene assigned.
- Acetaminophen glucuronide [extracellular space] ⇌ Acetaminophen glucuronide [periplasm]. Acetaminophen glucuronide diffusion extracellular to periplasm, no gene assigned.
- Acetaminophen glucuronide [periplasm] + H+ [periplasm] → Acetaminophen glucuronide [cytosol] + H+ [cytosol]. Glucuronate transport in via proton symport Acetaminophen glucuronide, periplasmatic, no gene assigned.
- Acetaminophen Glucuronide [extracellular space] ⇌ Acetaminophen Glucuronide [periplasm]. Acetaminophen Glucuronide diffusion extracellular to periplasm, no gene assigned.
- Acetaminophen Glucuronide [periplasm] + H+ [periplasm] → Acetaminophen Glucuronide [cytosol] + H+ [cytosol]. Glucuronate transport in via proton symport Acetaminophen Glucuronide, periplasmatic, no gene assigned.
- acetaminophen/ paracetamol [cytosol] → acetaminophen/ paracetamol [periplasm]. beta-glucuronidase reaction product export Acetaminophen, periplasmatic, no gene assigned.
- acetaminophen/ paracetamol [extracellular space] ⇌ acetaminophen/ paracetamol [periplasm]. acetaminophen/ paracetamol diffusion extracellular to periplasm, no gene assigned.
- Acetyl 4-Aminobenzoylglycine Glucuronide [extracellular space] ⇌ Acetyl 4-Aminobenzoylglycine Glucuronide [periplasm]. Acetyl 4-Aminobenzoylglycine Glucuronide diffusion extracellular to periplasm, no gene assigned.
- Acetyl 4-Aminobenzoylglycine Glucuronide [periplasm] + H+ [periplasm] → Acetyl 4-Aminobenzoylglycine Glucuronide [cytosol] + H+ [cytosol]. Glucuronate transport in via proton symport Acetyl 4-Aminobenzoylglycine Glucuronide, periplasmatic, no gene assigned.
- Acetyl 4-Aminobenzoylglycine [cytosol] → Acetyl 4-Aminobenzoylglycine [periplasm]. beta-glucuronidase reaction product export Acetyl 4-Aminobenzoylglycine, periplasmatic, no gene assigned.
- Acetyl 4-Aminobenzoylglycine [extracellular space] ⇌ Acetyl 4-Aminobenzoylglycine [periplasm]. Acetyl 4-Aminobenzoylglycine diffusion extracellular to periplasm, no gene assigned.
- Acetate [extracellular space] ⇌ Acetate [periplasm]. acetate diffusion extracellular to periplasm, no gene assigned.
- Acetate [periplasm] ⇌ Acetate [cytosol]. acetate transporter, periplasmatic, no gene assigned.
- Adenosine [extracellular space] ⇌ Adenosine [periplasm]. Adenosine diffusion extracellular to periplasm, no gene assigned.
- Adenosine [periplasm] + H+ [periplasm] ⇌ Adenosine [cytosol] + H+ [cytosol]. Adenosine Transport Cnt3, periplasmatic, no gene assigned.
- Adenosylcobalamin [extracellular space] ⇌ Adenosylcobalamin [periplasm]. Adenosylcobalamin diffusion extracellular to periplasm, no gene assigned.
- Adenosylcobalamin [periplasm] + ATP [cytosol] + H2O [cytosol] → Adenosylcobalamin [cytosol] + ADP [cytosol] + H+ [cytosol] + phosphate [cytosol]. Adenosylcobalamin transport via ABC system, periplasmatic, no gene assigned.
- Adenosylcobalamin [cytosol] → Adenosylcobalamin [periplasm]. Release of B12 by SIMPle Diffusion, periplasmatic, no gene assigned.
- 2-Oxoglutarate [extracellular space] ⇌ 2-Oxoglutarate [periplasm]. 2-Oxoglutarate diffusion extracellular to periplasm, no gene assigned.
- 2-Oxoglutarate [periplasm] + H+ [periplasm] ⇌ 2-Oxoglutarate [cytosol] + H+ [cytosol]. 2-oxoglutarate reversible transport via symport, periplasmatic, no gene assigned.
- L-alanyl-L-aspartate [extracellular space] ⇌ L-alanyl-L-aspartate [periplasm]. L-alanyl-L-aspartate diffusion extracellular to periplasm, no gene assigned.
- L-alanyl-L-aspartate [periplasm] + ATP [cytosol] + H2O [cytosol] → ADP [cytosol] + L-alanyl-L-aspartate [cytosol] + H+ [cytosol] + phosphate [cytosol]. L-alanyl-L-aspartate transport via ABC system, periplasmatic, no gene assigned.
- L-alanyl-L-glutamine [extracellular space] ⇌ L-alanyl-L-glutamine [periplasm]. L-alanyl-L-glutamine diffusion extracellular to periplasm, no gene assigned.